lane121s003979_bin.1.s (franciscozorrilla/soil_auxo): Fatty acid activation
Organism: an organism or community that the file does not name
3 reactions and 4 genes.
The model file names no subsystems; reactions are grouped by the subsystem or pathway that their identifiers have in BiGG, VMH, KEGG or MetaCyc, so a group may be only a fragment of its pathway.

- ATP + Coenzyme A + Hexadecanoate (n-C16:0) → AMP + Palmitoyl-CoA (n-C16:0CoA) + Diphosphate in the cytosol. Fatty acid  CoA ligase  hexadecanoate (EC 6.2.1.3), encoded by NODE_1_length_1346747_cov_118_252067_1130 or NODE_1_length_1346747_cov_118_252067_174 or NODE_2_length_434209_cov_115_571879_369 or NODE_7_length_205084_cov_103_760355_123.
- ATP + Coenzyme A + Hexadecenoate (n-C16:1) → AMP + Hexadecenoyl-CoA (n-C16:1CoA) + Diphosphate in the cytosol. Fatty acid  CoA ligase  hexadecenoate, encoded by NODE_1_length_1346747_cov_118_252067_1130 or NODE_1_length_1346747_cov_118_252067_174 or NODE_2_length_434209_cov_115_571879_369 or NODE_7_length_205084_cov_103_760355_123.
- ATP + Coenzyme A + Octadecenoate (n-C18:1) → AMP + Octadecenoyl-CoA (n-C18:1CoA) + Diphosphate in the cytosol. Fatty acid  CoA ligase  octadecenoate, encoded by NODE_1_length_1346747_cov_118_252067_1130 or NODE_1_length_1346747_cov_118_252067_174 or NODE_2_length_434209_cov_115_571879_369 or NODE_7_length_205084_cov_103_760355_123.

Genes: NODE_1_length_1346747_cov_118_252067_1130, NODE_1_length_1346747_cov_118_252067_174, NODE_2_length_434209_cov_115_571879_369, NODE_7_length_205084_cov_103_760355_123